Glycine and Serine Metabolism in Finegoldia magna ATCC 29328
Subsystem of EMBL GEMs Finegoldia magna ATCC 29328, a genome-scale metabolic model of Finegoldia magna ATCC 29328. It holds 5 reactions and 5 genes.
The model file names no subsystems; reactions are grouped by the subsystem or pathway that their identifiers have in BiGG, VMH, KEGG or MetaCyc, so a group may be only a fragment of its pathway.

1. Glycerate kinase, EC 2.7.1.31
   ATP + (R)-Glycerate → D-Glycerate 2-phosphate + ADP + H+  (cytosol)
   Genes: WP_012290264.1

2. Phosphoserine phosphatase (L-serine), EC 3.1.3.3
   H2O + O-Phospho-L-serine → Phosphate + L-Serine  (cytosol)
   Genes: WP_012290514.1

3. Glycine hydroxymethyltransferase, reversible, EC 2.1.2.1
   L-Serine + 5,6,7,8-Tetrahydrofolate ⇌ Glycine + H2O + 5,10-Methylenetetrahydrofolate  (cytosol)
   Genes: WP_012290667.1

4. Glycine C-acetyltransferase, EC 2.3.1.37
   Acetyl-CoA + Glycine ⇌ L-2-Amino-3-oxobutanoate + CoA  (cytosol)

5. L-serine deaminase, EC 4.3.1.19
   L-Serine → Ammonium + Pyruvate  (cytosol)
   Genes: WP_002838071.1 and WP_012291141.1

Genes: WP_012290667.1, WP_012290264.1, WP_012290514.1, WP_002838071.1, WP_012291141.1